Cardiolipin Biosynthesis CL(16:1(8Z)/16:1(8Z)/18:1(8Z)/18:2(9Z,12Z)) (SMP0640134)

Organism: Rattus norvegicus
Category: Metabolite Pathway / Metabolic
Propagated by homology from SMP0209287

Description:
Cardiolipin (CL) is an important component of the inner mitochondrial membrane where it constitutes about 20% of the total lipid composition. It is essential for the optimal function of numerous enzymes that are involved in mitochondrial energy metabolism (Wikipedia). Cardiolipin biosynthesis occurs mainly in the mitochondria, but there also exists an alternative synthesis route for CDP-diacylglycerol that takes place in the endoplasmic reticulum. This second route may supplement this pathway. All membrane-localized enzymes are coloured dark green in the image. First, dihydroxyacetone phosphate (or glycerone phosphate) from glycolysis is used by the cytosolic enzyme glycerol-3-phosphate dehydrogenase [NAD(+)] to synthesize sn-glycerol 3-phosphate. Second, the mitochondrial outer membrane enzyme glycerol-3-phosphate acyltransferase esterifies an acyl-group to the sn-1 position of sn-glycerol 3-phosphate to form 1-acyl-sn-glycerol 3-phosphate (lysophosphatidic acid or LPA). Third, the enzyme 1-acyl-sn-glycerol-3-phosphate acyltransferase converts LPA into phosphatidic acid (PA or 1,2-diacyl-sn-glycerol 3-phosphate) by esterifying an acyl-group to the sn-2 position of the glycerol backbone. PA is then transferred to the inner mitochondrial membrane to continue cardiolipin synthesis. Fourth, magnesium-dependent phosphatidate cytidylyltransferase catalyzes the conversion of PA into CDP-diacylglycerol. Fifth, CDP-diacylglycerol--glycerol-3-phosphate 3-phosphatidyltransferase synthesizes phosphatidylglycerophosphate (PGP). Sixth, phosphatidylglycerophosphatase and protein-tyrosine phosphatase dephosphorylates PGP to form phosphatidylglycerol (PG). Last, cardiolipin synthase catalyzes the synthesis of cardiolipin by transferring a phosphatidyl group from a second CDP-diacylglycerol to PG. It requires a divalent metal cation cofactor.

References:
PMID 15057822, PMID 22673903